Organism: Bos taurus
Category: Metabolic

Description
A triglyceride (TG, triacylglycerol, TAG, or triacylglyceride) is an ester derived from glycerol and three fatty acids. Triglycerides are the main constituents of body fat in humans and other animals, as well as vegetable fat. They are also present in the blood to enable the bidirectional transference of adipose fat and blood glucose from the liver, and are a major component of human skin oils (Wikipedia). De novo biosynthesis of triglycerides is also known as the phosphatidic acid pathway, and it is mainly associated with the liver and adipose tissue. All membrane-localized enzymes are coloured dark green in the image. First, dihydroxyacetone phosphate (or glycerone phosphate) from glycolysis is used by the cytosolic enzyme glycerol-3-phosphate dehydrogenase [NAD(+)] to synthesize sn-glycerol 3-phosphate. Second, the mitochondrial outer membrane enzyme glycerol-3-phosphate acyltransferase esterifies an acyl-group to the sn-1 position of sn-glycerol 3-phosphate to form 1-acyl-sn-glycerol 3-phosphate (lysophosphatidic acid or LPA). The next three steps are localized to the endoplasmic reticulum membrane. The enzyme 1-acyl-sn-glycerol-3-phosphate acyltransferase converts LPA into phosphatidic acid (1,2-diacyl-sn-glycerol 3-phosphate) by esterifying an acyl-group to the sn-2 position of the glycerol backbone. Next, magnesium-dependent phosphatidate phosphatase catalyzes the conversion of phosphatidic acid into diacylglycerol. Last, the enzyme diacylglycerol O-acyltransferase synthesizes triacylglycerol from diacylglycerol and a fatty acyl-CoA.

Reactions
1. NADH + Dihydroxyacetone phosphate + Hydrogen Ion => NAD + Glycerol 3-phosphate; catalyst: Glycerol-3-phosphate dehydrogenase [NAD(+)], cytoplasmic (GPD1)
2. Oleoyl-CoA + Glycerol 3-phosphate => Coenzyme A + LPA(18:1(9Z)/0:0); catalyst: Dihydroxyacetone phosphate acyltransferase (GNPAT)
3. Transport: LPA(18:1(9Z)/0:0) [Mitochondrial Outer Membrane] => LPA(18:1(9Z)/0:0) [Endoplasmic Reticulum Membrane]
4. LPA(18:1(9Z)/0:0) + Eicosadienoyl-CoA => Coenzyme A + PA(18:1(9Z)/20:2(11Z,14Z)); catalyst: 1-acyl-sn-glycerol-3-phosphate acyltransferase alpha (AGPAT1)
5. Water + PA(18:1(9Z)/20:2(11Z,14Z)) => DG(18:1(9Z)/20:2(11Z,14Z)/0:0) + Phosphate; catalyst: Lipin 1 (LPIN1)
6. Osbondoyl-CoA + DG(18:1(9Z)/20:2(11Z,14Z)/0:0) => Coenzyme A + TG(18:1(9Z)/20:2(11Z,14Z)/22:5(4Z,7Z,10Z,13Z,16Z)); catalyst: Diacylglycerol O-acyltransferase 1 (DGAT1)

Linked pathways
Glycolysis via Dihydroxyacetone phosphate

Proteins
Glycerol-3-phosphate dehydrogenase [NAD(+)], cytoplasmic (GPD1, Q5EA88); Dihydroxyacetone phosphate acyltransferase (GNPAT, A4IF87); Lipin 1 (LPIN1, E1BPE8); Diacylglycerol O-acyltransferase 1 (DGAT1, Q8MK44); 1-acyl-sn-glycerol-3-phosphate acyltransferase alpha (AGPAT1, Q95JH2)

Metabolites
Coenzyme A; DG(18:1(9Z)/20:2(11Z,14Z)/0:0); Dihydroxyacetone phosphate; Eicosadienoyl-CoA; Glycerol 3-phosphate; Hydrogen Ion; LPA(18:1(9Z)/0:0); NAD; NADH; Oleoyl-CoA; Osbondoyl-CoA; PA(18:1(9Z)/20:2(11Z,14Z)); Phosphate; TG(18:1(9Z)/20:2(11Z,14Z)/22:5(4Z,7Z,10Z,13Z,16Z)); Water

Pathway: De Novo Triacylglycerol Biosynthesis TG(18:1(9Z)/20:2(11Z,14Z)/22:5(4Z,7Z,10Z,13Z,16Z)) (SMP0075270, PW076286)